Tyrosine metabolism in Microbulbifer mangrovi
Subsystem of 927787.3 (emmamglass/ProbioticsAndWomensHealth), a genome-scale metabolic model of Microbulbifer mangrovi. It holds 15 reactions and 18 genes.
The model file names no subsystems; reactions are grouped by the subsystem or pathway that their identifiers have in BiGG, VMH, KEGG or MetaCyc, so a group may be only a fragment of its pathway.
Identifiers like mhyd:GTQ55_11940 are KEGG genes, often of other species, which seem to stand in for this genome's matching genes.

1. 5-Carboxymethyl-2-Hydroxymuconate Delta2,Delta4-2-Oxo,Delta3-Isomerase (rxn03040_c), EC 5.3.3.10
   5-Carboxymethyl-2-hydroxymuconate ⇌ 5-Carboxy-2-oxohept-3-enedioate  (cytosol)
   Genes: mhyd:GTQ55_11940

2. Maleylacetoacetate Isomerase, Nucleus (rxn35524_c), EC 5.2.1.2
   4-Maleylacetoacetate ⇌ Fumarylacetoacetate  (cytosol)
   Genes: mthd:A3224_07130

3. 4-Fumarylacetoacetate fumarylhydrola (rxn38106_c), EC 3.7.1.2
   H2O + Fumarylacetoacetate → H+ + Fumarate + Acetoacetate  (cytosol)
   Genes: mhyd:GTQ55_17230

4. 3,4-Dihydroxy-L-Phenylalanine:Oxygen 4,5-Oxidoreductase (Recyclizing) (rxn01494_c), EC 1.13.11.-, 1.13.11.29
   L-Dopa + O2 → 4-(L-Alanin-3-yl)-2-hydroxy-cis,cis-muconate 6-semialdehyde + H+  (cytosol)
   Genes: oce:GU3_07155

5. Adrenaline Oxidase (rxn21212_c), EC 1.4.3.4
   L-Adrenaline + H2O + O2 → H2O2 + Methanamine + 3,4-Dihydroxymandelaldehyde  (cytosol)
   Genes: mhyd:GTQ55_02525

6. 3,4-Dihydroxyphenylglycolaldehyde Reductase (rxn38318_c), EC 1.1.1.1
   3,4-Dihydroxymandelaldehyde + NADH + H+ ⇌ 3,4-Dihydroxyphenylethyleneglycol + NAD  (cytosol)
   Genes: bpe:BP0777 or reh:H16_B1699 or mhyd:GTQ55_03805 or oan:Oant_3883 or add:HUW48_05535 or hya:HY04AAS1_1631 or bpt:Bpet3517 or zpr:ZPR_1705 or bxe:Bxe_B2518 or msr:AU15_09395

7. Normetanephrine Oxidase (rxn21214_c), EC 1.4.3.4
   L-Normetanephrine + H2O + O2 → 3-Methoxy-4-hydroxyphenylglycolaldehyde + NH3 + H2O2  (cytosol)
   Genes: mhyd:GTQ55_02525

8. 4-(2-Aminoethyl)-1,2-benzenediol:oxygen (rxn27000_c), EC 1.4.3.21, 1.4.3.4, 1.4.3.6
   Dopamine + H2O + O2 → Protocatechuatealdehyde + NH3 + H2O2  (cytosol)
   Genes: mhyd:GTQ55_02525

9. Tyramine:oxygen oxidoreductase(deaminating)(flavin-containing) (rxn01715_c), EC 1.4.3.21, 1.4.3.4, 1.4.3.6
   Tyramine + H2O + O2 → 4-Hydroxyphenylacetaldehyde + NH3 + H2O2  (cytosol)
   Genes: mhyd:GTQ55_02525

10. 4-Hydroxyphenylethanol:NAD+ oxidoreductase (rxn38669_c), EC 1.1.1.1, 1.1.1.90
   NADH + H+ + 4-Hydroxyphenylacetaldehyde ⇌ Tyrosol + NAD  (cytosol)
   Genes: mrm:A7982_11645

11. Metanephrine Oxidase (rxn21216_c), EC 1.4.3.4
   L-Metanephrine + H2O + O2 → H2O2 + Methanamine + 3-Methoxy-4-hydroxyphenylglycolaldehyde  (cytosol)
   Genes: mhyd:GTQ55_02525

12. 3-Methoxytyramine:Oxygen Oxidoreductase (Deaminating) (Copper-Containing) (rxn03342_c), EC 1.4.3.4
   3-Methoxytyramine + H2O + O2 → 3-Methoxy-4-hydroxyphenylacetaldehyde + NH3 + H2O2  (cytosol)
   Genes: mhyd:GTQ55_02525

13. Noradrenaline Oxidase (rxn21211_c), EC 1.4.3.4
   Arterenol + H2O + O2 → NH3 + H2O2 + 3,4-Dihydroxymandelaldehyde  (cytosol)
   Genes: mhyd:GTQ55_02525

14. 3-Fumarylpyruvate Fumarylhydrolase (rxn00801_c), EC 3.7.1.-, 3.7.1.20, 3.7.1.5
   3-Fumarylpyruvate + H2O → Pyruvate + H+ + Fumarate  (cytosol)
   Genes: glo:Glov_3591

15. rxn01203 (rxn01203_c), EC 4.1.2.-
   Pyruvate + 4-Oxobutanoate ⇌ 2,4-Dihydroxyhept-2-enedioate  (cytosol)
   Genes: mars:A8C75_22580

Genes: bpe:BP0777, reh:H16_B1699, mhyd:GTQ55_03805, oan:Oant_3883, add:HUW48_05535, hya:HY04AAS1_1631, bpt:Bpet3517, zpr:ZPR_1705, bxe:Bxe_B2518, msr:AU15_09395, mhyd:GTQ55_11940, mthd:A3224_07130, oce:GU3_07155, mhyd:GTQ55_02525, mrm:A7982_11645, mars:A8C75_22580, glo:Glov_3591, mhyd:GTQ55_17230